gamma-resorcylate degradation I in an organism or community that the file does not name
Subsystem of GCA_010120595.1 (dienerlab/2026_strain_course), a genome-scale metabolic model of an organism or community that the file does not name. It holds 3 reactions and 1 gene.

- H+ + NADH + Maleylacetate → NAD + 3-Oxoadipate in the cytosol. 3-oxoadipate:NAD+ oxidoreductase (EC 1.3.1.32), encoded by CP038020_1_1807.
- H+ + NADPH + Maleylacetate → NADP + 3-Oxoadipate in the cytosol. 3-oxoadipate:NADP+ oxidoreductase (EC 1.3.1.32), encoded by CP038020_1_1807.
- H+ + NADH + 5-Methylmaleylacetate → NAD + 2-Methyl-3-oxoadipate in the cytosol. maleylacetate reductase (EC 1.3.1.32), encoded by CP038020_1_1807.